Urea cycle/amino group metabolism in Mus musculus
Subsystem of RAW264_7 (rutaolta/scientific_python), a genome-scale metabolic model of Mus musculus. It holds 18 reactions and 16 genes.

1. Arginase (ARGN), EC 3.5.3.1
   L-Arginine + H2O → Ornithine + Urea  (cytoplasm)
   Genes: Arg1

2. Glycine amidinotransferase (c) (GLYAMDTRc), EC 2.1.4.1
   L-Arginine + Glycine ⇌ Guanidinoacetate + Ornithine  (cytoplasm)
   Genes: Gatm

3. Guanidinoacetate N-methyltransferase (c) (GACMTRc), EC 2.1.1.2
   S-Adenosyl-L-methionine + Guanidinoacetate ⇌ S-Adenosyl-L-homocysteine + Creatine + H+  (cytoplasm)
   Genes: (Gamt) or (Gamt)

4. ATP Creatine kinase (c) (CKc), EC 2.7.3.2
   ATP + Creatine ⇌ ADP + Phosphocreatine  (cytoplasm)
   Genes: (Ckb) or (Ckm) and (Ckb) or (Ckm)

5. Creatine transport to/from mitochondria via diffusion (CREATtmdiffir)
   Creatine [cytoplasm] → Creatine [mitochondrion]

6. ATP Creatine kinase (CK), EC 2.7.3.2
   ATP + Creatine ⇌ ADP + Phosphocreatine  (mitochondrion)
   Genes: (S0001) or (Ckmt2)

7. Phosphocreatine transport to/from mitochondria via diffusion (PCREATtmdiffir)
   Phosphocreatine [mitochondrion] → Phosphocreatine [cytoplasm]

8. Ornithine Decarboxylase (ORNDC), EC 4.1.1.17
   H+ + Ornithine → CO2 + Putrescine  (cytoplasm)
   Genes: Odc1

9. Spermidine synthase (SPMS), EC 2.5.1.16
   S-Adenosylmethioninamine + Putrescine → 5-Methylthioadenosine + H+ + Spermidine  (cytoplasm)
   Genes: Srm

10. Urea transport via diffusion (UREAtm)
   Urea [cytoplasm] ⇌ Urea [mitochondrion]
   Genes: Aqp9

11. Arginase (m) (ARGNm), EC 3.5.3.1
   L-Arginine + H2O → Ornithine + Urea  (mitochondrion)
   Genes: Arg2

12. L-Ornithine:2-oxo-acid aminotransferase (ORNTArm), EC 2.6.1.13
   2-Oxoglutarate + Ornithine ⇌ L-Glutamate 5-semialdehyde + L-Glutamate  (mitochondrion)
   Genes: Oat

13. Glutamate 5-kinase (m) (GLU5Km), EC 2.7.2.11
   ATP + L-Glutamate → ADP + L-Glutamate 5-phosphate  (mitochondrion)
   Genes: Aldh18a1

14. Glutamate-5-semialdehyde dehydrogenase, mitochondria (G5SDym), EC 1.2.1.41
   L-Glutamate 5-phosphate + H+ + NADPH → L-Glutamate 5-semialdehyde + NADP+ + Phosphate  (mitochondrion)
   Genes: Aldh18a1

15. HCO3 equilibration reaction (HCO3Em), EC 4.2.1.1
   CO2 + H2O ⇌ H+ + Bicarbonate  (mitochondrion)

16. Pyrroline-5-carboxylate reductase (P5CR), EC 1.5.1.2
   1-Pyrroline-5-carboxylate + 2 H+ + NADPH → NADP+ + L-Proline  (cytoplasm)
   Genes: (Pycr2) or (Pycr3)

17. Pyrroline-5-carboxylate reductase(nadh) (P5CRx), EC 1.5.1.2, 1.5.99.8
   1-Pyrroline-5-carboxylate + 2 H+ + NADH → NAD+ + L-Proline  (cytoplasm)
   Genes: (Pycr2) or (Pycr3)

18. Sarcosine dehydrogenase (m) (SARDHm)
   FAD + Sarcosine + 5;6;7;8-Tetrahydrofolate → FADH2 + Glycine + 5;10-Methylenetetrahydrofolate  (mitochondrion)
   Genes: Sardh